AGORA2 Lactobacillus plantarum IPLA88: Tryptophan metabolism
Organism: Lactobacillus plantarum IPLA88
11 reactions and 14 genes.
Reactions are grouped by the subsystem they have in other AGORA2 strains.

1. Acetyl Coenzyme A C-Acetyltransferase, EC 2.3.1.9
   2 Acetyl-CoA ⇌ Acetoacetyl-CoA + CoA  (cytoplasm)
   Rhea 21039; KEGG R00238; MetaNetX MNXR95194

2. anthranilate synthase, EC 4.1.3.27
   chorismate + L-glutamine → anthranilate + L-glutamate + H+ + Pyruvate  (cytoplasm)
   Genes: 1328309.5.2260_2.peg or 1328309.5.2261_1.peg or 1328309.5.2262_1.peg
   MetaNetX MNXR32743

3. anthranilate phosphoribosyltransferase, EC 2.4.2.18
   anthranilate + 5-Phospho-alpha-D-ribose 1-diphosphate → Diphosphate + N-(5-Phospho-D-ribosyl)anthranilate  (cytoplasm)
   Genes: 1328309.5.2259_5.peg
   MetaNetX MNXR68365

4. phosphoribosylanthranilate isomerase, EC 5.3.1.24
   N-(5-Phospho-D-ribosyl)anthranilate ⇌ 1-(2-Carboxyphenylamino)-1-deoxy-D-ribulose 5-phosphate  (cytoplasm)
   Genes: 1328309.5.2257_6.peg
   MetaNetX MNXR4422

5. indole-3-glycerol-phosphate synthase, EC 4.1.1.48
   1-(2-Carboxyphenylamino)-1-deoxy-D-ribulose 5-phosphate + H+ → C-(3-Indolyl)-glycerol 3-phosphate + CO2 + H2O  (cytoplasm)
   Genes: 1328309.5.2258_9.peg
   MetaNetX MNXR3091

6. tryptophan synthase (indoleglycerol phosphate), EC 4.2.1.20
   C-(3-Indolyl)-glycerol 3-phosphate + L-serine → Glyceraldehyde 3-phosphate + H2O + L-tryptophan  (cytoplasm)
   Genes: 1328309.5.2255_10.peg or 1328309.5.2256_11.peg
   MetaNetX MNXR7565

7. (1S,2R)-1-C-(indol-3-yl)glycerol 3-phosphate, EC 4.2.1.20
   C-(3-Indolyl)-glycerol 3-phosphate ⇌ Glyceraldehyde 3-phosphate + Indole  (cytoplasm)
   Genes: L103_RS10985 and L103_RS10980
   MetaNetX MNXR9546

8. tryptophan synthase (indole), EC 4.2.1.122, 4.2.1.20
   Indole + L-serine → H2O + L-tryptophan  (cytoplasm)
   Genes: L103_RS10985 and L103_RS10980

9. 5-(2-Formylethyl)-4,6-dihydroxypicolinate: NADP+ Oxidoreductase
   5-(beta-Formylethyl)-4,6-dihydroxypicolinate + H2O + NADP+ ⇌ 5-(beta-Carboxyethyl)-4,6-dihydroxypicolinate + 2 H+ + NADPH  (cytoplasm)
   Genes: L103_RS15285 or C7M33_RS01970 [WP_003642703.1]

10. 5-(2-Formylethyl)-4,6-dihydroxypicolinate: NAD+ Oxidoreductase
   5-(beta-Formylethyl)-4,6-dihydroxypicolinate + H2O + NAD+ ⇌ 5-(beta-Carboxyethyl)-4,6-dihydroxypicolinate + 2 H+ + NADH  (cytoplasm)
   Genes: L103_RS15285 or C7M33_RS01970 [WP_003642703.1]

11. Catalase, EC 1.11.1.6
   2 3-hydroxyanthranilate + 4 O2 → Cinnavalininate + 2 Hydrogen peroxide + 4 H+ + 2 superoxide  (cytoplasm)
   Genes: WP_003646219.1 or L103_RS01410
   KEGG R02670

Genes: 1328309.5.2259_5.peg, 1328309.5.2260_2.peg, 1328309.5.2261_1.peg, 1328309.5.2262_1.peg, L103_RS15285, C7M33_RS01970, WP_003646219.1, L103_RS01410, 1328309.5.2258_9.peg, 1328309.5.2257_6.peg, 1328309.5.2255_10.peg, 1328309.5.2256_11.peg, L103_RS10985, L103_RS10980